One subsystem of AGORA2 Parabacteroides merdae CL03T12C32, a genome-scale metabolic model of Parabacteroides merdae CL03T12C32, version 2.01: 4 reactions and 10 genes.
Reactions are grouped by the subsystem they have in other AGORA2 strains.

1. Oxaloacetate Decarboxylase, EC 1.1.1.38, 1.1.1.40, 4.1.1.-, 4.1.1.3
   H+ + Oxaloacetate → CO2 + Pyruvate  (cytoplasm)
   Genes: HMPREF1060_RS14485 or HMPREF1060_RS01935 or HMPREF1060_RS14480 or HMPREF1060_RS03695 or HMPREF1060_RS14475
   KEGG R00219; MetaNetX MNXR102097

2. ATP:(R)-Glycerate 3-Phosphotransferase Ec:2.7.1.31
   ATP + D-glycerate → 3-Phospho-D-glycerate + ADP + H+  (cytoplasm)
   Genes: WP_005642582.1 or HMPREF1060_RS01740 or WP_005642528.1 or HMPREF1060_RS01560
   MetaNetX MNXR2756

3. Isocitrate:NADP+ Oxidoreductase (Decarboxylating) Ec:1.1.1.42
   Isocitrate + NADP+ ⇌ oxalatosuccinate(3-) + H+ + NADPH  (cytoplasm)
   Genes: HMPREF1060_RS05015
   KEGG R01899; MetaNetX MNXR105340

4. Oxalosuccinate:NADP+ Oxidoreductase (Decarboxylating) Ec:1.1.1.42
   oxalatosuccinate(3-) + H+ → 2-Oxoglutarate + CO2  (cytoplasm)
   Genes: HMPREF1060_RS05015
   KEGG R00268; MetaNetX MNXR105305

Genes: HMPREF1060_RS14485, HMPREF1060_RS01935, HMPREF1060_RS14480, HMPREF1060_RS03695, HMPREF1060_RS14475, HMPREF1060_RS05015, WP_005642582.1, HMPREF1060_RS01740, WP_005642528.1, HMPREF1060_RS01560

Subsystem: Unassigned